Lysine metabolism in Bacillus thuringiensis IBL 200
Subsystem of AGORA2 Bacillus thuringiensis IBL 200, a genome-scale metabolic model of Bacillus thuringiensis IBL 200, version 2.01. It holds 9 reactions and 10 genes.

reaction | equation | compartment | EC | gene rule | PMID
4-hydroxy-tetrahydrodipicolinate synthase | L-Aspartate 4-semialdehyde + Pyruvate <-> 4-hydroxy-tetrahydrodipicolinate + H2O + H+ | cytosol | - | 527019.3.5110.peg | -
4-hydroxy-tetrahydrodipicolinate reductase | 4-hydroxy-tetrahydrodipicolinate + H+ + NADH <-> H2O + NAD+ + 2,3,4,5-Tetrahydrodipicolinate | cytosol | - | 527019.3.2579.peg | -
L,L-diaminopimelate aminotransferase (irreversible) | L-glutamate + H2O + H+ + 2,3,4,5-Tetrahydrodipicolinate -> LL-2,6-Diaminoheptanedioate + 2-Oxoglutarate | cytosol | - | 527019.3.4919.peg | -
diaminopimelate epimerase | LL-2,6-Diaminoheptanedioate <-> meso-2,6-Diaminoheptanedioate | cytosol | 5.1.1.7 | BTHUR0013_RS24740 | -
diaminopimelate decarboxylase | meso-2,6-Diaminoheptanedioate + H+ -> CO2 + L-lysine | cytosol | 4.1.1.20 | 527019.3.3428_22.peg or 527019.3.4184_21.peg | -
Lysine 2,3-aminomutase (EC 5.4.3.2) | L-lysine <-> (3S)-3,6-Diaminohexanoate | cytosol | 5.4.3.2 | BTHUR0013_RS11015 | -
lysine decarboxylase | H+ + L-lysine -> 1,5-Diaminopentane + CO2 | cytosol | 4.1.1.18 | BTHUR0013_RS18080 | -
Acetyl-L,L-diaminopimelate aminotransferase | 2-Oxoglutarate + N6-Acetyl-LL-2,6-diaminoheptanedioate <-> N Acetyl L 2 amino 6 oxopimelate + L-glutamate | cytosol | 2.6.1.- | 527019.3.4920.peg | -
N-acetyl-L,L-diaminopimelate deacetylase irreversible | H2O + N6-Acetyl-LL-2,6-diaminoheptanedioate -> LL-2,6-Diaminoheptanedioate + Acetate | cytosol | - | 527019.3.6332_17.peg | -

Genes: 527019.3.4919.peg, 527019.3.2579.peg, 527019.3.5110.peg, 527019.3.4920.peg, 527019.3.6332_17.peg, 527019.3.3428_22.peg, 527019.3.4184_21.peg, BTHUR0013_RS24740, BTHUR0013_RS11015, BTHUR0013_RS18080